One subsystem of Vibrionaceae_NWS_MAG_00017__testmultiplegenomes_RAST_fbamodel_SEED_model (TheMEMOLab/SalmonMicrobialGenomeAtlas_SMGA), a genome-scale metabolic model of an organism or community that the file does not name: 9 reactions and 7 genes.
The model file names no subsystems; reactions are grouped by the subsystem or pathway that their identifiers have in BiGG, VMH, KEGG or MetaCyc, so a group may be only a fragment of its pathway.

reaction | equation | compartment | EC | gene rule | PMID
D ribulose 5 phosphate formate lyase L 3 4 dihydroxybutan 2 one 4 phosphate forming | D-Ribulose5-phosphate => Formate + H+ + 3-4-dihydroxy-2-butanone4-phosphate | cytosol_0 | 4.1.99.12 | Vibrionaceae_NWS_MAG_00017__testmultiplegenomes.RAST.CDS.255 | -
5 amino 6 D ribitylaminouracil butanedionetransferase | 4--1-D-Ribitylamino-5-aminouracil + 3-4-dihydroxy-2-butanone4-phosphate => 2 H2O + Phosphate + H+ + 6-7-Dimethyl-8--1-D-ribityllumazine | cytosol_0 | 2.5.1.78 | Vibrionaceae_NWS_MAG_00017__testmultiplegenomes.RAST.CDS.254 | -
6 7 Dimethyl 8 1 D ribityllumazine 6 7 dimethyl 8 1 D ribityllumazine 2 3 butanediyltransferase | H+ + 2 6-7-Dimethyl-8--1-D-ribityllumazine => Riboflavin + 4--1-D-Ribitylamino-5-aminouracil | cytosol_0 | 2.5.1.9 | Vibrionaceae_NWS_MAG_00017__testmultiplegenomes.RAST.CDS.256 or Vibrionaceae_NWS_MAG_00017__testmultiplegenomes.RAST.CDS.2409 | -
ATP:riboflavin 5'-phosphotransferase | ATP + Riboflavin <=> ADP + FMN + H+ | cytosol_0 | 2.7.1.26 | Vibrionaceae_NWS_MAG_00017__testmultiplegenomes.RAST.CDS.1246 | -
ATP:FMN adenylyltransferase | ATP + FMN => PPi + FAD | cytosol_0 | 2.7.7.2 | Vibrionaceae_NWS_MAG_00017__testmultiplegenomes.RAST.CDS.1246 | -
GTP 7 8 8 9 dihydrolase diphosphate forming | 3 H2O + GTP => PPi + Formate + 3 H+ + 2,5-Diamino-6-(5'-phosphoribosylamino)-4-pyrimidineone | cytosol_0 | 3.5.4.25 | Vibrionaceae_NWS_MAG_00017__testmultiplegenomes.RAST.CDS.808 or Vibrionaceae_NWS_MAG_00017__testmultiplegenomes.RAST.CDS.255 | -
2 5 Diamino 6 hydroxy 4 5 phosphoribosylamino pyrimidine 2 aminohydrolase | H2O + H+ + 2,5-Diamino-6-(5'-phosphoribosylamino)-4-pyrimidineone => NH3 + 5-Amino-6--5-phosphoribosylaminouracil | cytosol_0 | 3.5.4.26 | Vibrionaceae_NWS_MAG_00017__testmultiplegenomes.RAST.CDS.2410 | -
5-amino-6-(5-phosphoribitylamino)uracil:NADP+ 1'-oxidoreductase | NADP + 5-Amino-6--5-phosphoribitylaminouracil <=> NADPH + H+ + 5-Amino-6--5-phosphoribosylaminouracil | cytosol_0 | 1.1.1.193 | Vibrionaceae_NWS_MAG_00017__testmultiplegenomes.RAST.CDS.2410 | -
2,5-diamino-6-ribitylamino-4(3H)-pyrimidinone 5'-phosphate deaminase | H2O + H+ + 2,5-diamino-6-ribitylamino-4(3H)-pyrimidinone 5'-phosphate => NH3 + 5-Amino-6--5-phosphoribitylaminouracil | cytosol_0 | 3.5.4.- | Vibrionaceae_NWS_MAG_00017__testmultiplegenomes.RAST.CDS.2410 | -

Subsystem: Riboflavin metabolism